Pyrimidine metabolism in Clostridium acetobutylicum DSM 1731
Subsystem of Path2Models BMID000000141349, a genome-scale metabolic model of Clostridium acetobutylicum DSM 1731. It holds 74 reactions and 84 genes.
The model assigns no subsystems; reactions are grouped by the KEGG pathway of their KEGG reaction, so a group may be only a fragment of its pathway. Arrows are two-way because the pipeline did not curate directions.

reaction | equation | compartment | EC | gene rule | PMID
MNXR56029_i: ATP:UMP phosphotransferase | UDP + ADP <=> ATP + UMP(2-) | intracellular | 2.7.4.14, 2.7.4.22, 2.7.4.25, 2.7.4.4 | pyrH or cmk or MetaCyc_GIVN_1856_MONOMER or MetaCyc_GIVN_1915_MONOMER | -
MNXR56037_i: UMP:diphosphate phospho-alpha-D-ribosyltransferase | uracil + 5-phosphoribosyl diphosphate <=> diphosphate(3-) + UMP(2-) | intracellular | 2.4.2.9 | pyrR or upp or MetaCyc_GIVN_2184_MONOMER or MetaCyc_GIVN_2985_MONOMER | -
MNXR55810_i: Orotidine-5'-phosphate:diphosphate phospho-alpha-D-ribosyl-transferase | orotate + 5-phosphoribosyl diphosphate <=> diphosphate(3-) + orotidine 5'-phosphate(3-) | intracellular | 2.4.2.10 | pyrE or MetaCyc_GIVN_35_MONOMER | -
MNXR3967_i: orotidine-5'-phosphate carboxy-lyase (UMP-forming) | H(+) + orotidine 5'-phosphate(3-) <=> CO(2) + UMP(2-) | intracellular | 4.1.1.23 | pyrF or MetaCyc_GIVN_2730_MONOMER | -
MNXR5306_i: ATP:uridine 5'-phosphotransferase | H(+) + ADP + UMP(2-) <=> uridine + ATP | intracellular | 2.7.1.48 | SMB_RS03595 | -
MNXR59210_i: UTP:uridine 5'-phosphotransferase | 2 H(+) + UDP + UMP(2-) <=> UTP (3-) + uridine | intracellular | 2.7.1.48 | SMB_RS03595 | -
MNXR56043_i: GTP:uridine 5'-phosphotransferase | H(+) + uridine + GTP <=> H(+) + GDP(2-) + UMP(2-) | intracellular | 2.7.1.48 | SMB_RS03595 | -
MNXR55181_i: GTP:cytidine 5'-phosphotransferase | H(+) + cytidine + GTP <=> H(+) + GDP(2-) + CMP | intracellular | 2.7.1.-, 2.7.1.48 | SMB_RS03595 | -
MNXR56044_i: ITP:uridine 5'-phosphotransferase | 2 H(+) + UMP(2-) + IDP <=> uridine + ITP(3-) | intracellular | 2.7.1.48 | SMB_RS03595 | -
MNXR59209_i: ITP:cytidine 5'-phosphotransferase | 2 H(+) + CMP + IDP <=> cytidine + ITP(3-) | intracellular | 2.7.1.48 | SMB_RS03595 | -
MNXR1376_i: ATP:cytidine 5'-phosphotransferase | H(+) + CMP + ADP <=> ATP + cytidine | intracellular | 2.7.1.-, 2.7.1.48, 2.7.1.76 | SMB_RS03595 | -
MNXR59163_i: UTP:cytidine 5'-phosphotransferase | 2 H(+) + UDP + CMP <=> UTP (3-) + cytidine | intracellular | 2.7.1.48 | SMB_RS03595 | -
MNXR59265_i: dATP:cytidine 5'-phosphotransferase | H(+) + CMP + dADP <=> dATP + cytidine | intracellular | 2.7.1.48 | SMB_RS03595 | -
MNXR59318_i: dGTP:cytidine 5'-phosphotransferase | 2 H(+) + CMP + dGDP <=> cytidine + dGTP(3-) | intracellular | 2.7.1.48 | SMB_RS03595 | -
MNXR59319_i: dTTP:cytidine 5'-phosphotransferase | 2 H(+) + dTDP + CMP <=> cytidine + dTTP(3-) | intracellular | 2.7.1.48 | SMB_RS03595 | -
MNXR59359_i: dCTP:cytidine 5'-phosphotransferase | 2 H(+) + CMP + dCDP <=> cytidine + dCTP(3-) | intracellular | 2.7.1.48 | SMB_RS03595 | -
MNXR59360_i: dUTP:cytidine 5'-phosphotransferase | 2 H(+) + CMP + dUDP <=> cytidine + dUTP(3-) | intracellular | 2.7.1.48 | SMB_RS03595 | -
MNXR1374_i: Cytidine aminohydrolase | H(+) + H2O + cytidine <=> NH4(+) + uridine | intracellular | 3.5.4.5 | SMB_RS07990 or SMB_RS13295 or MetaCyc_GIVN_1613_MONOMER | -
MNXR1476_i: CTP aminohydrolase | H(+) + H2O + CTP(3-) <=> UTP (3-) + NH4(+) | intracellular | 3.5.4.13 | dcd | -
MNXR1317_i: UTP:ammonia ligase (ADP-forming) | 2 H(+) + CTP(3-) + ADP + phosphate <=> UTP (3-) + NH4(+) + ATP | intracellular | 6.3.4.2 | SMB_RS14825 | -
MNXR1475_i: dCTP aminohydrolase | H(+) + H2O + dCTP(3-) <=> NH4(+) + dUTP(3-) | intracellular | 3.5.4.13, 3.5.4.14 | dcd or MetaCyc_GIVN_33_MONOMER | -
MNXR59355_i: dUTP:uridine 5'-phosphotransferase | 2 H(+) + dUDP + UMP(2-) <=> uridine + dUTP(3-) | intracellular | 2.7.1.48 | SMB_RS03595 | -
MNXR4651_i: 2'-Deoxyuridine 5'-triphosphate:oxydized-thioredoxin 2'-oxidoreductase | thioredoxin disulfide + H2O + dUTP(3-) <=> UTP (3-) + thioredoxin | intracellular | 1.17.4.2 | SMB_RS02620 or SMB_RS06305 | -
MNXR55892_i: 2'-Deoxyuridine 5'-diphosphate:oxidized-thioredoxin 2'-oxidoreductase | thioredoxin + UDP <=> thioredoxin disulfide + H2O + dUDP | intracellular | 1.17.4.1 | SMB_RS05495 or SMB_RS16790 or SMB_RS16795 | -
MNXR55763_i: ATP:dUDP phosphotransferase | H(+) + ATP + dUDP <=> dUTP(3-) + ADP | intracellular | 2.7.4.6 | SMB_RS05245 or MetaCyc_GIVN_1058_MONOMER | -
MNXR1816_i: dUTP nucleotidohydrolase | H2O + dUTP(3-) <=> H(+) + diphosphate(3-) + dUMP | intracellular | 3.6.1.19, 3.6.1.23 | dut or dut or SMB_RS13690 or MetaCyc_GIVN_1276_MONOMER or MetaCyc_GIVN_1495_MONOMER | -
MNXR1461_i: dCMP aminohydrolase | H(+) + H2O + dCMP(2-) <=> NH4(+) + dUMP | intracellular | 3.5.4.12, 3.5.4.14 | SMB_RS14745 or MetaCyc_GIVN_2982_MONOMER | -
MNXR1812_i: ATP:deoxyuridine 5'-phosphotransferase | H(+) + dUMP + ADP <=> ATP + 2'-deoxyuridine | intracellular | 2.7.1.21, 2.7.1.76 | SMB_RS14800 or MetaCyc_GIVN_2993_MONOMER | -
MNXR1478_i: Deoxycytidine aminohydrolase | H(+) + H2O + 2'-deoxycytidine <=> NH4(+) + 2'-deoxyuridine | intracellular | 3.5.4.14, 3.5.4.5 | SMB_RS07990 or SMB_RS13295 | -
MNXR1813_i: deoxyuridine:orthophosphate 2-deoxy-D-ribosyltransferase | 2'-deoxyuridine + phosphate <=> uracil + 2-deoxy-alpha-D-ribose 1-phosphate(2-) | intracellular | 2.4.2.1, 2.4.2.2, 2.4.2.23, 2.4.2.4 | SMB_RS10585 or MetaCyc_GIVN_1615_MONOMER | -
MNXR5093_i: thymidine:phosphate deoxy-alpha-D-ribosyltransferase | thymidine + phosphate <=> thymine + 2-deoxy-alpha-D-ribose 1-phosphate(2-) | intracellular | 2.4.2.2, 2.4.2.4 | MetaCyc_GIVN_1615_MONOMER | -
MNXR4548_i: Uridine:phosphate alpha-D-ribosyltransferase | uridine + phosphate <=> uracil + alpha-D-ribose 1-phosphate(2-) | intracellular | 2.4.2.2, 2.4.2.3 | MetaCyc_GIVN_1615_MONOMER | -
MNXR4547_i: Cytidine:orthophosphate alpha-D-ribosyltransferase | cytidine + phosphate <=> alpha-D-ribose 1-phosphate(2-) + cytosine | intracellular | 2.4.2.2 | SMB_RS08000 | -
MNXR57736_i: Cytidine ribohydrolase | H2O + cytidine <=> beta-D-ribose + cytosine | intracellular | 3.2.2.1, 3.2.2.3, 3.2.2.8 | SMB_RS08000 | -
MNXR1306_i: Cytosine aminohydrolase | H(+) + H2O + cytosine <=> NH4(+) + uracil | intracellular | 3.5.4.1 | MetaCyc_GIVN_133_MONOMER | -
MNXR56054_i: uracil hydro-lyase (adding D-ribose 5-phosphate;pseudouridine-5'-phosphate-forming) | H2O + pseudouridine 5'-phosphate(2-) <=> uracil + D-ribose 5-phosphate | intracellular | 3.2.-.-, 4.2.1.70 | MetaCyc_GIVN_1077_MONOMER or MetaCyc_GIVN_1333_MONOMER or MetaCyc_GIVN_1918_MONOMER or MetaCyc_GIVN_2185_MONOMER or MetaCyc_GIVN_2777_MONOMER | -
MNXR5095_i: 5,10-Methylenetetrahydrofolate:dUMP C-methyltransferase | (6R)-5,10-methylenetetrahydrofolate + dUMP <=> dTMP + dihydrofolate(2-) | intracellular | 2.1.1.45 | SMB_RS15375 or MetaCyc_GIVN_3109_MONOMER | -
MNXR5091_i: ATP:thymidine 5'-phosphotransferase | H(+) + dTMP + ADP <=> ATP + thymidine | intracellular | 2.7.1.21 | SMB_RS14800 or MetaCyc_GIVN_2993_MONOMER | -
MNXR55303_i: ATP:dTMP phosphotransferase | dTDP + ADP <=> dTMP + ATP | intracellular | 2.7.4.12, 2.7.4.9 | - | -
MNXR59158_i: UTP:RNA uridylyltransferase | diphosphate(3-) + A 3'-phosphopolynucleotide <=> UTP (3-) + A 3'-phosphopolynucleotide | intracellular | 2.7.7.48, 2.7.7.52, 2.7.7.6 | rpoZ or SMB_RS15880 or rpoC or rpoB | -
MNXR59153_i: polyribonucleotide:phosphate uridylyltransferase | UDP + A 3'-phosphopolynucleotide <=> A 3'-phosphopolynucleotide + phosphate | intracellular | 2.7.7.8 | pnp | -
MNXR59157_i: CTP:RNA cytidylyltransferase (DNA-directed) | A 3'-phosphopolynucleotide + CTP(3-) <=> diphosphate(3-) + A 3'-phosphopolynucleotide | intracellular | 2.7.7.48, 2.7.7.6 | rpoZ or SMB_RS15880 or rpoC or rpoB | -
MNXR59155_i: polyribonucleotide:phosphate cytidylyltransferase | CDP + A 3'-phosphopolynucleotide <=> A 3'-phosphopolynucleotide + phosphate | intracellular | 2.7.7.8 | pnp | -
MNXR14584_i: Deoxycytidine triphosphate:DNA deoxynucleotidyltransferase (DNA-directed) | diphosphate(3-) + DNA <=> dCTP(3-) + DNA | intracellular | 2.7.7.7 | dnaN or dnaX or SMB_RS01710 or SMB_RS02800 or SMB_RS03925 or polA or dnaE or holA or polC | -
MNXR59354_i: dCTP:uridine 5'-phosphotransferase | 2 H(+) + dCDP + UMP(2-) <=> uridine + dCTP(3-) | intracellular | 2.7.1.48 | SMB_RS03595 | -
MNXR4649_i: 2'-Deoxyuridine 5'-triphosphate:oxydized-thioredoxin 2'-oxidoreductase | thioredoxin + CTP(3-) <=> thioredoxin disulfide + H2O + dCTP(3-) | intracellular | 1.17.4.2 | SMB_RS02620 or SMB_RS06305 | -
MNXR55764_i: ATP:dCDP phosphotransferase | H(+) + ATP + dCDP <=> dCTP(3-) + ADP | intracellular | 2.7.4.6 | SMB_RS05245 or MetaCyc_GIVN_1058_MONOMER | -
MNXR5117_i: NADPH:oxidized-thioredoxin oxidoreductase | H(+) + thioredoxin disulfide + NADPH <=> thioredoxin + NADP(+) | intracellular | 1.6.4.5, 1.8.1.9 | trxB or SMB_RS08010 or SMB_RS15770 or MetaCyc_GIVN_926_MONOMER or MetaCyc_GIVN_1617_MONOMER or MetaCyc_GIVN_3188_MONOMER | -
MNXR55890_i: 2'-Deoxycytidine diphosphate:oxidized-thioredoxin 2'-oxidoreductase | thioredoxin + CDP <=> thioredoxin disulfide + H2O + dCDP | intracellular | 1.17.4.1 | SMB_RS05495 or SMB_RS16790 or SMB_RS16795 or MetaCyc_GIVN_3395_MONOMER or MetaCyc_GIVN_3396_MONOMER | -
MNXR55188_i: ATP:dCMP phosphotransferase | dCDP + ADP <=> dCMP(2-) + ATP | intracellular | 2.7.4.14, 2.7.4.25, 2.7.4.- | cmk or MetaCyc_GIVN_1915_MONOMER | -
MNXR55753_i: dCDP nucleotidohydrolase | H2O + dCDP <=> H(+) + dCMP(2-) + phosphate | intracellular | 3.6.1.12, 3.6.1.15, 3.6.1.19, 3.6.1.6, 3.6.1.9 | cmk | -
MNXR59266_i: dATP:uridine 5'-phosphotransferase | H(+) + dADP + UMP(2-) <=> dATP + uridine | intracellular | 2.7.1.48 | SMB_RS03595 | -
MNXR59295_i: dGTP:uridine 5'-phosphotransferase | 2 H(+) + dGDP + UMP(2-) <=> uridine + dGTP(3-) | intracellular | 2.7.1.48 | SMB_RS03595 | -
MNXR59320_i: dTTP:uridine 5'-phosphotransferase | 2 H(+) + dTDP + UMP(2-) <=> uridine + dTTP(3-) | intracellular | 2.7.1.48 | SMB_RS03595 | -
MNXR14585_i: deoxythymidine triphosphate:DNA deoxynucleotidyltransferase (DNA-directed) | diphosphate(3-) + DNA <=> dTTP(3-) + DNA | intracellular | 2.7.7.7 | dnaN or dnaX or SMB_RS01710 or SMB_RS02800 or SMB_RS03925 or polA or dnaE or holA or polC | -
MNXR55761_i: ATP:dTDP phosphotransferase | H(+) + dTDP + ATP <=> dTTP(3-) + ADP | intracellular | 2.7.4.6 | SMB_RS05245 or MetaCyc_GIVN_1058_MONOMER | -
MNXR3903_i: Uridine triphosphate pyrophosphohydrolase | H(+) + diphosphate(3-) + UMP(2-) <=> UTP (3-) + H2O | intracellular | 3.1.3.31, 3.1.4.1, 3.6.1.19, 3.6.1.23, 3.6.1.8, 3.6.1.9 | SMB_RS13690 | -
MNXR55759_i: ATP:UDP phosphotransferase | H(+) + UDP + ATP <=> UTP (3-) + ADP | intracellular | 2.7.4.6 | SMB_RS05245 or MetaCyc_GIVN_1058_MONOMER | -
MNXR32700_i: UTP:L-glutamine amido-ligase (ADP-forming) | 2 H(+) + CTP(3-) + ADP + L-glutamate + phosphate <=> UTP (3-) + H2O + ATP + L-glutamine zwitterion | intracellular | 6.3.4.2 | SMB_RS14825 or MetaCyc_GIVN_2998_MONOMER | -
MNXR33037_i: hydrogen-carbonate:L-glutamine amido-ligase (ADP-forming, carbamate-phosphorylating) | H2O + 2 ATP + L-glutamine zwitterion + bicarbonate <=> 2 H(+) + carbamoyl phosphate(2-) + 2 ADP + L-glutamate + phosphate | intracellular | 6.3.5.5 | SMB_RS11205 or carB or carA or MetaCyc_GIVN_2722_MONOMER or MetaCyc_GIVN_2723_MONOMER | -
MNXR856_i: carbamoyl-phosphate:L-aspartate carbamoyltransferase | H(+) + N-carbamoyl-L-aspartate(2-) + phosphate <=> carbamoyl phosphate(2-) + L-aspartate(1-) | intracellular | 2.1.3.2 | SMB_RS13515 or pyrB or MetaCyc_GIVN_2731_MONOMER or MetaCyc_GIVN_2732_MONOMER | -
MNXR55756_i: UTP phosphohydrolase | H(+) + H(+) + UDP + phosphate <=> UTP (3-) + H2O | intracellular | 3.1.3.31, 3.1.3.8, 3.6.1.15, 3.6.1.28, 3.6.1.3, 3.6.1.39, 3.6.1.5, 3.6.1.6, 3.6.1.9, 3.6.3.44, 3.6.4.1, 3.6.4.12, 3.6.4.13, 3.6.4.2, 3.6.4.8, 3.6.4.9 | - | -
MNXR55754_i: UDP phosphohydrolase | UDP + H2O <=> H(+) + UMP(2-) + phosphate | intracellular | 3.1.3.31, 3.6.1.15, 3.6.1.22, 3.6.1.42, 3.6.1.5, 3.6.1.6, 3.6.1.9, 3.6.4.9 | - | -
MNXR9364_i: (S)-dihydroorotate:fumarate oxidoreductase | orotate + succinate(2-) <=> (S)-dihydroorotate + fumarate(2-) | intracellular | 1.3.98.1 | SMB_RS13500 | -
MNXR1576_i: (S)-dihydroorotate amidohydrolase | H2O + (S)-dihydroorotate <=> H(+) + N-carbamoyl-L-aspartate(2-) | intracellular | 3.5.2.3 | SMB_RS02815 or MetaCyc_GIVN_569_MONOMER | -
MNXR59294_i: (S)-dihydroorotate:quinone oxidoreductase | orotate + a quinol <=> a quinone + (S)-dihydroorotate | intracellular | 1.3.5.2 | SMB_RS13500 | -
MNXR5700_i: (S)-dihydroorotate:NAD+ oxidoreductase | H(+) + NADH(2-) + orotate <=> (S)-dihydroorotate + NAD(+) | intracellular | 1.3.1.14, 1.3.3.2, 1.3.99.11 | SMB_RS13500 or MetaCyc_GIVN_2728_MONOMER or MetaCyc_GIVN_2729_MONOMER | -
MNXR34_i: 2',3'-Cyclic UMP 3'-nucleotidohydrolase | H2O + 2',3'-cyclic UMP <=> H(+) + 3'-UMP | intracellular | 3.1.4.16 | SMB_RS01975 or SMB_RS10095 | -
MNXR35_i: 2',3'-Cyclic CMP 3'-nucleotidohydrolase | H2O + 2',3'-cyclic CMP <=> H(+) + 3'-CMP | intracellular | 3.1.4.16 | SMB_RS01975 or SMB_RS10095 | -
MNXR8046_i: ATP:pseudouridine 5'-phosphotransferase | H(+) + pseudouridine 5'-phosphate(2-) + ADP <=> ATP + pseudouridine | intracellular | 2.7.1.83 | - | -
MNXR55760_i: ATP:CDP phosphotransferase | H(+) + CDP + ATP <=> CTP(3-) + ADP | intracellular | 2.7.4.3, 2.7.4.6 | SMB_RS05245 or MetaCyc_GIVN_1058_MONOMER | -
MNXR55788_i: CTP phosphohydrolase | H2O + CTP(3-) <=> H(+) + CDP + phosphate | intracellular | 3.1.3.2, 3.1.3.8, 3.1.4.16, 3.1.4.37, 3.6.1.15, 3.6.1.28, 3.6.1.3, 3.6.1.5, 3.6.1.6, 3.6.1.9, 3.6.3.44, 3.6.4.1, 3.6.4.12, 3.6.4.13, 3.6.4.2, 3.6.4.8, 3.6.4.9 | - | -
MNXR55182_i: ATP:CMP phosphotransferase | CDP + ADP <=> ATP + CMP | intracellular | 2.7.4.14, 2.7.4.25, 2.7.4.3 | cmk or MetaCyc_GIVN_1915_MONOMER | -
MNXR59079_i: CDP phosphohydrolase | H2O + CDP <=> H(+) + CMP + phosphate | intracellular | 3.1.3.2, 3.1.3.31, 3.1.4.16, 3.1.4.37, 3.6.1.15, 3.6.1.5, 3.6.1.6, 3.6.1.9, 3.6.4.9 | - | -

Genes: SMB_RS05495, SMB_RS16790, SMB_RS16795, pyrH, cmk, MetaCyc_GIVN_1856_MONOMER, MetaCyc_GIVN_1915_MONOMER, SMB_RS11205, carB, carA, MetaCyc_GIVN_2722_MONOMER, MetaCyc_GIVN_2723_MONOMER, SMB_RS13515, pyrB, MetaCyc_GIVN_2731_MONOMER, MetaCyc_GIVN_2732_MONOMER, SMB_RS02815, MetaCyc_GIVN_569_MONOMER, SMB_RS13500, pyrE, MetaCyc_GIVN_35_MONOMER, pnp, rpoZ, SMB_RS15880, rpoC, rpoB, SMB_RS05245, MetaCyc_GIVN_1058_MONOMER, dcd, SMB_RS14825, MetaCyc_GIVN_2998_MONOMER, pyrR, upp, MetaCyc_GIVN_2184_MONOMER, MetaCyc_GIVN_2985_MONOMER, SMB_RS03595, SMB_RS07990, SMB_RS13295, MetaCyc_GIVN_1613_MONOMER, SMB_RS08000, trxB, SMB_RS08010, SMB_RS15770, MetaCyc_GIVN_926_MONOMER, MetaCyc_GIVN_1617_MONOMER, MetaCyc_GIVN_3188_MONOMER, SMB_RS02620, SMB_RS06305, MetaCyc_GIVN_3395_MONOMER, MetaCyc_GIVN_3396_MONOMER, MetaCyc_GIVN_33_MONOMER, dnaN, dnaX, SMB_RS01710, SMB_RS02800, SMB_RS03925, polA, dnaE, holA, polC, SMB_RS14745, MetaCyc_GIVN_2982_MONOMER, dut, SMB_RS13690, MetaCyc_GIVN_1276_MONOMER, MetaCyc_GIVN_1495_MONOMER, SMB_RS14800, MetaCyc_GIVN_2993_MONOMER, SMB_RS10585, MetaCyc_GIVN_1615_MONOMER, SMB_RS15375, MetaCyc_GIVN_3109_MONOMER, pyrF, MetaCyc_GIVN_2730_MONOMER, SMB_RS01975, SMB_RS10095, MetaCyc_GIVN_2728_MONOMER, MetaCyc_GIVN_2729_MONOMER, MetaCyc_GIVN_1077_MONOMER, MetaCyc_GIVN_1333_MONOMER, MetaCyc_GIVN_1918_MONOMER, MetaCyc_GIVN_2185_MONOMER, MetaCyc_GIVN_2777_MONOMER, MetaCyc_GIVN_133_MONOMER